Roseibacterium-elongatum (paromita98/RECONSTRUCTION-OF-GENOME-SCALE-METABOLIC-MODEL): photorespiration II
Organism: Roseicyclus elongatus
9 reactions and 7 genes.

1. Glycolate:NAD+ oxidoreductase (rxn00512_c0), EC 1.1.1.26
   NAD + Glycolate → H+ + Glyoxalate + NADH  (cytosol)
   Genes: NZ_CP004372_1_366114_365131

2. L-Serine:glyoxylate aminotransferase (rxn00424_c0), EC 2.6.1.45
   Glyoxalate + L-Serine ⇌ Glycine + Hydroxypyruvate  (cytosol)
   Genes: NZ_CP004372_1_124710_125831 or NZ_CP004372_1_2180685_2181869

3. 5,10-Methylenetetrahydrofolate:glycine hydroxymethyltransferase (rxn00692_c0), EC 2.1.2.1
   H2O + Glycine + 5-10-Methylenetetrahydrofolate ⇌ L-Serine + Tetrahydrofolate  (cytosol)
   Genes: NZ_CP004372_1_3521894_3523150

4. 5,10-methylenetetrahydromethanopterin:glycine hydroxymethyltransferase (rxn15964_c0), EC 2.1.2.1
   L-Serine + H4MPT → H2O + Glycine + 5,10-Methylenetetrahydromethanopterin  (cytosol)
   Genes: NZ_CP004372_1_3521894_3523150 Closed in the default model.

5. D-Glycerate:NAD+ 2-oxidoreductase (rxn01011_c0), EC 1.1.1.26
   NAD + Glycerate ⇌ H+ + NADH + Hydroxypyruvate  (cytosol)

6. ATP:(R)-glycerate 2-phosphotransferase (rxn08647_c0), EC 2.7.1.165
   ATP + Glycerate → H+ + ADP + 2-Phospho-D-glycerate  (cytosol)

7. 2-Phospho-D-glycerate 2,3-phosphomutase (rxn01106_c0), EC 5.4.2.12
   2-Phospho-D-glycerate ⇌ 3-Phosphoglycerate  (cytosol)
   Genes: NZ_CP004372_1_930346_931866

8. Glycolate oxidase (rxn08655_c0), EC 1.1.99.14
   Glycolate + Ubiquinone-8 → Glyoxalate + Ubiquinol-8  (cytosol)
   Genes: NZ_CP004372_1_1581644_1583032 and NZ_CP004372_1_1584271_1585533

9. Glycolate:(FAD) 2-oxidoreductase (rxn11933_c0), EC 1.1.99.14
   H+ + FAD + Glycolate → Glyoxalate + FADH2  (cytosol)
   Genes: NZ_CP004372_1_1581644_1583032 and NZ_CP004372_1_1584271_1585533

Genes: NZ_CP004372_1_124710_125831, NZ_CP004372_1_2180685_2181869, NZ_CP004372_1_366114_365131, NZ_CP004372_1_3521894_3523150, NZ_CP004372_1_930346_931866, NZ_CP004372_1_1581644_1583032, NZ_CP004372_1_1584271_1585533